One subsystem of AGORA2 Streptococcus mutans NVAB, a genome-scale metabolic model of Streptococcus mutans NVAB, version 2.01: 4 reactions and 5 genes.

- 6,7-dihydrobiopterin + H+ + NADH → NAD+ + 5,6,7,8-tetrahydrobiopterin in the cytosol. 6, 7-Dihydropteridine Reductase (EC 1.5.1.34), encoded by SMU53_RS07480 or SMU53_RS00375 or SMU53_RS01995. MetaNetX MNXR97436.
- GTP + H2O → 7,8-dihydroneopterin 3-triphosphate(4-) + Formate + H+ in the cytosol. GTP Cyclohydrolase I (EC 3.5.4.16), encoded by 857140.3.620_1.peg. Rhea 17476; KEGG R00424; MetaNetX MNXR100453.
- 7,8-dihydroneopterin 3-triphosphate(4-) → 6-pyruvoyl-5,6,7,8-tetrahydropterin + triphosphate(5-) in the cytosol. 6-Pyruvoyltetrahydropterin Synthase (EC 4.2.3.12), encoded by queD [WP_002263290.1]. Rhea 22051; KEGG R04286; MetaNetX MNXR103331.
- 6,7-dihydrobiopterin + H+ + NADPH → NADP+ + 5,6,7,8-tetrahydrobiopterin in the cytosol. NADPH:6, 7-Dihydropteridine Oxidoreductase Ec:1.5.1.34, encoded by SMU53_RS00375 or SMU53_RS01995 or SMU53_RS07480. MetaNetX MNXR105334.

Subsystem: Tetrahydrobiopterin metabolism